Benzoate degradation in Segniliparus rotundus DSM 44985
Subsystem of 640132.3 (emmamglass/ProbioticsAndWomensHealth), a genome-scale metabolic model of Segniliparus rotundus DSM 44985. It holds 14 reactions and 21 genes.
The model file names no subsystems; reactions are grouped by the subsystem or pathway that their identifiers have in BiGG, VMH, KEGG or MetaCyc, so a group may be only a fragment of its pathway.
Gene identifiers with a prefix, such as srt:Srot_2523, appear to be sequence matches in KEGG and can belong to other species.

reaction | equation | compartment | EC | gene rule | PMID
rxn34632_c: (S)-3-Hydroxybutanoyl-CoA:NADP+ oxidoreductase | NADPH + H+ + Acetoacetyl-CoA <-> (S)-3-Hydroxybutyryl-CoA + NADP | cytosol | 1.1.1.157 | srt:Srot_2523 or srt:Srot_1910 | -
rxn03089_c: 2-Hydroxy-4-oxobutane-1,2,4-tricarboxylate 2,3-hydro-lyase | 4-Carboxy-4-hydroxy-2-oxoadipate <-> 4-Oxalomesaconate + H2O | cytosol | 4.2.1.83 | ecas:ECBG_00910 or tos:Theos_2227 | -
rxn07630_c: rxn07630 | 4-Oxalomesaconate <-> 4-Carboxy-2-hydroxyhexa-2,4-dienedioate | cytosol | 5.3.3.10 | ntp:CRH09_08940 | -
rxn02980_c: 2-Pyrone-4,6-dicarboxylate lactonohydrolase | 2-Pyrone-4,6-dicarboxylate + H2O <-> 4-Carboxy-2-hydroxyhexa-2,4-dienedioate + H+ | cytosol | 3.1.1.57 | bcen:DM39_1238 | -
rxn02483_c: 4-Carboxymuconolactone carboxy-lyase | 4-Carboxymuconolactone + H+ -> CO2 + 3-oxoadipate-enol-lactone | cytosol | 4.1.1.44 | rpj:N234_32957 or srt:Srot_2457 or loki:Lokiarch_37850 or ntp:CRH09_21575 | -
rxn02144_c: 4-Carboxymethylbut-3-en-4-olide enol-lactonohydrolase | 3-oxoadipate-enol-lactone + H2O <-> 3-Oxoadipate + H+ | cytosol | 3.1.1.24 | psyr:N018_06380 or rpj:N234_32957 or salf:SMD44_04810 or mmar:MODMU_2477 or mmar:MODMU_5105 | -
rxn03617_c: 3-hydroxypimeloyl-CoA:NAD+ oxidoreductase | 3-Hydroxypimelyl-CoA + NAD <-> 3-Ketopimelyl-CoA + NADH + H+ | cytosol | 1.1.1.259 | cbw:RR42_s3042 or srt:Srot_2536 | -
rxn03866_c: dicarboxylate 3oxoacyl-coa thiolase (c7:0) | 3-Ketopimelyl-CoA + CoA <-> Glutaryl-CoA + Acetyl-CoA | cytosol | 2.3.1.- | srt:Srot_0479 | -
rxn00004_c: 4-Hydroxy-4-Methyl-2-Oxoglutarate Pyruvate-Lyase (Pyruvate-Forming) | Parapyruvate <-> 2 Pyruvate | cytosol | 4.1.3.17 | hhf:E2K99_23450 | -
rxn00255_c: 4-Carboxy-4-Hydroxy-2-Oxoadipate Oxaloacetate-Lyase (Pyruvate-Forming) | 4-Carboxy-4-hydroxy-2-oxoadipate <-> Pyruvate + Oxaloacetate | cytosol | 4.1.3.17 | hhf:E2K99_23450 | -
rxn00587_c: Catechol:oxygen 2,3-oxidoreductase(decyclizing) | O2 + Catechol -> 2-Hydroxymuconic semialdehyde + H+ | cytosol | 1.13.11.2 | amd:AMED_7313 | -
rxn07602_c: 2,3-dihydroxybenzenesulfonate 2,3-dioxygenase | 3-Sulfocatechol + H2O + O2 -> 2 H+ + Sulfite + 2-Hydroxymuconate | cytosol | 1.13.11.2 | amd:AMED_7313 | -
rxn02788_c: 4-oxalocrotonate tautomerase | 2-Hydroxymuconate <-> 4-Oxalocrotonate | cytosol | 5.3.2.-, 5.3.2.6 | srt:Srot_2215 | -
rxn03864_c: rxn03864 | 2-Hydroxycyclohexane-1-carboxyl-CoA + NAD -> 2-Oxocyclohexane-1-carbonyl-CoA + NADH + H+ | cytosol | 1.1.1.- | mche:BB28_06810 | -